AGORA2 Streptococcus mutans KK23: Phenylalanine metabolism
Organism: Streptococcus mutans KK23
13 reactions and 21 genes.

reaction | equation | compartment | EC | gene rule | PMID
3-deoxy-D-arabino-heptulosonate 7-phosphate synthetase | D-Erythrose 4-phosphate + H2O + Phosphoenolpyruvate => 2-Dehydro-3-deoxy-D-arabino-heptonate 7-phosphate + phosphate | cytosol | 4.1.2.15 | (D818_RS07940 or D818_RS07945) and unknown genes | -
3-dehydroquinate synthase | 2-Dehydro-3-deoxy-D-arabino-heptonate 7-phosphate => 3-Dehydroquinate + phosphate | cytosol | 4.2.3.4 | WP_002308136.1 or D818_RS03820 | -
3-dehydroquinate dehydratase, irreversible | 3-Dehydroquinate => 3-Dehydroshikimate + H2O | cytosol | 4.2.1.10 | D818_RS03810 or WP_002272410.1 | -
shikimate dehydrogenase | 3-Dehydroshikimate + H+ + NADPH <=> NADP+ + Shikimate | cytosol | 1.1.1.25 | D818_RS03815 or WP_002308138.1 | -
shikimate kinase | ATP + Shikimate => ADP + H+ + Shikimate 5-phosphate | cytosol | 2.7.1.71 | 1257039.3.701_1.peg | -
3-phosphoshikimate 1-carboxyvinyltransferase | Phosphoenolpyruvate + Shikimate 5-phosphate <=> 5-O-(1-Carboxyvinyl)-3-phosphoshikimate + phosphate | cytosol | 2.5.1.19 | 1257039.3.700_6.peg | -
chorismate synthase | 5-O-(1-Carboxyvinyl)-3-phosphoshikimate => chorismate + phosphate | cytosol | 4.2.3.5 | 1257039.3.697_9.peg | -
chorismate mutase | chorismate => Prephenate | cytosol | 5.4.99.5 | 1257039.3.447_10.peg or 1257039.3.538_10.peg | -
L-arogenate:2-oxoglutarate aminotransferase | L-Arogenate + Oxaloacetate <=> L-aspartate + Prephenate | cytosol | 2.6.1.57 | 1257039.3.1093_21.peg or 1257039.3.24_18.peg or 1257039.3.461_20.peg or 1257039.3.728_21.peg | -
prephenate dehydratase | H+ + Prephenate => CO2 + H2O + keto-phenylpyruvate | cytosol | 4.2.1.51 | 1257039.3.702_13.peg | -
Phenylalanine Transaminase | 2-Oxoglutarate + L-phenylalanine <=> L-glutamate + keto-phenylpyruvate | cytosol | 2.6.1.1, 2.6.1.42, 2.6.1.5, 2.6.1.57, 2.6.1.58, 2.6.1.9 | 1257039.3.1093_21.peg or 1257039.3.24_18.peg or 1257039.3.461_20.peg or 1257039.3.728_21.peg | -
3,4-Dihydroxy-L-phenylalanine:2-oxoglutarate aminotransferase | 2 L-dopa + 2 2-Oxoglutarate <=> 2 3-(4-hydroxyphenyl)pyruvate + 2 L-glutamate + O2 | cytosol | - | WP_002311219.1 | -
L-Phenylalanine Carboxy-Lyase | H+ + L-phenylalanine => CO2 + 2-phenylethanamine | cytosol | 4.1.1.28, 4.1.1.53 | D818_RS03545 or WP_002311076.1 | -